Bile acid metabolism in Bifidobacterium longum NCC2705
Subsystem of AGORA 1.03 Bifidobacterium longum NCC2705, a genome-scale metabolic model of Bifidobacterium longum NCC2705. It holds 4 reactions and 1 gene.

1. Glycochenodeoxycholate hydrolysis by bile salt hydrolase (EC 3.5.1.24)
   glycochenodeoxycholate + H2O -> chenodeoxycholate + Glycine + H+  (extracellular space)
   Genes: 206672.9.peg.497

2. Glycocholate hydrolysis by bile salt hydrolase (EC 3.5.1.24)
   glycocholate + H2O -> Cholate + Glycine + H+  (extracellular space)
   Genes: 206672.9.peg.497

3. Taurochenodeoxycholate hydrolysis by bile salt hydrolase (EC 3.5.1.24, EC 3.5.1.74)
   H2O + taurochenodeoxycholate -> chenodeoxycholate + H+ + Taurine  (extracellular space)
   Genes: 206672.9.peg.497

4. Taurocholate hydrolysis by bile salt hydrolase (EC 3.5.1.24)
   H2O + taurocholate -> Cholate + H+ + Taurine  (extracellular space)
   Genes: 206672.9.peg.497